AGORA2 Bacteroides sp 1 1 14: genome-scale metabolic model of Bacteroides sp 1 1 14 (version 2.01)
AGORA2 reconstructs the metabolism of human-associated microbes: drafts from KBase/ModelSEED refined with the DEMETER pipeline (Heinken et al. 2023, PMID 36658342).

The model has 1239 reactions, 1120 metabolites and 852 genes. Metabolites by compartment: cytosol 908, extracellular space 106, periplasm 106.

Subsystems (reactions, genes):
- Transport, periplasmatic: 208, 0
- Exchange/demand reaction: 119, 108
- Fatty acid synthesis: 115, 15
- Glycerophospholipid metabolism: 109, 19
- Nucleotide interconversion: 66, 36
- Cell wall biosynthesis: 30, 22
- Lipopolysaccharide biosynthesis: 30, 12
- Folate metabolism: 27, 22
- Valine, leucine, and isoleucine metabolism: 24, 16
- Glycolysis/gluconeogenesis: 23, 33
- Glycine, serine, alanine, and threonine metabolism: 19, 24
- Pentose phosphate pathway: 19, 23
- Arginine and proline metabolism: 18, 20
- Peptide metabolism: 18, 4
- Aminosugar metabolism: 17, 49
- Citric acid cycle: 17, 21
- Biotin metabolism: 16, 10
- Methionine and cysteine metabolism: 16, 22
- Pentose and glucuronate interconversions: 15, 23
- Vitamin B2 metabolism: 14, 14
- NAD metabolism: 14, 14
- Histidine metabolism: 14, 13
- Vitamin B6 metabolism: 13, 14
- Pyruvate metabolism: 13, 16
- Pyrimidine synthesis: 13, 21
- Reactions with no subsystem: 13, 3
- Fructose and mannose metabolism: 13, 20
- Purine synthesis: 12, 13
- CoA synthesis: 11, 9
- Alanine and aspartate metabolism: 11, 20
- Starch and sucrose metabolism: 11, 26
- Ubiquinone and other terpenoid-quinone biosynthesis: 11, 12
- Phenylalanine metabolism: 11, 14
- Pyrimidine catabolism: 11, 11
- Thiamine metabolism: 10, 16
- Glutamate metabolism: 10, 13
- Drug metabolism: 10, 4
- Tryptophan metabolism: 10, 15
- Terpenoid backbone biosynthesis: 10, 9
- Lysine metabolism: 9, 11
- Purine catabolism: 9, 8
- Bile acid metabolism: 6, 1
- Tyrosine metabolism: 5, 8
- Urea cycle: 5, 4
- Plant polysaccharide degradation: 5, 6
- Inositol phosphate metabolism: 5, 9
- Propanoate metabolism: 5, 7
- Nucleotide salvage pathway: 4, 3
- Sulfur metabolism: 4, 5
- Galactose metabolism: 4, 39
- Unassigned: 4, 7
- Fatty acid oxidation: 3, 7
- Butanoate metabolism: 3, 5
- Vitamin B12 metabolism: 3, 4
- ROS detoxification: 3, 9
- Cholesterol metabolism: 2, 2
- Nucleotide sugar metabolism: 2, 4
- Glyoxylate and dicarboxylate metabolism: 2, 3
- Oxidative phosphorylation: 2, 0
- Others: 2, 2
- Aminobenzoate degradation: 1, 2
- Glutathione metabolism: 1, 4
- Beta-alanine metabolism: 1, 1
- Benzoate degradation: 1, 1
- Heparan sulfate degradation: 1, 7
- tRNA Charging: 1, 1
- Tetrahydrobiopterin metabolism: 1, 1
- Miscellaneous: 1, 1
- Squalene and cholesterol synthesis: 1, 1
- Lipoate metabolism: 1, 1
- Zeatin biosynthesis: 1, 1

Biomass reaction biomass525: 0.0078094 acyl carrier protein + 0.092476 Peptidoglycan polymer (n subunits) + 0.50006 L-alanine + 0.0078094 S-Adenosyl-L-methionine + 0.28827 L-arginine + 0.23468 L-asparagine + 0.23468 L-aspartate + 40.1701 ATP + 0.0078094 calcium(2+) + 0.0078094 Chloride + 0.0078094 Coenzyme A + 0.0078094 Co2+ + 0.025039 core oligosaccharide lipid A + 0.12988 CTP + 0.0078094 Cu2+ + 0.08898 L-cysteine + 0.011747 dATP + 0.011747 dCTP + 0.011747 dGTP + DNA replication + 0.02504 dTDP-L-rhamnose + 0.011747 dTTP + 0.0078094 Flavin adenine dinucleotide oxidized + 0.0078094 Fe2+ + 0.0078094 Fe3+ + 0.25601 L-glutamine + 0.25601 L-glutamate + 0.5958 Glycine + 0.2091 GTP + 34.7965 Water + 0.092623 L-histidine + 0.28255 L-isoleucine + 0.0078094 potassium + 0.02504 KDO(2)-lipid IV(A) with laurate + 0.43866 L-leucine + 0.33355 L-lysine + 0.14934 L-methionine + 0.0078094 magnesium + 0.0078094 Mn2+ + 0.0078094 Nicotinamide adenine dinucleotide + 0.0078094 Nicotinamide adenine dinucleotide phosphate + 0.18056 L-phenylalanine + 0.21543 L-proline + Protein biosynthesis + 0.0078094 Pyridoxal 5-phosphate + 0.0078094 Riboflavin + RNA transcription + 0.2097 L-serine + 0.0078094 sulfate + 0.24665 L-threonine + 0.055157 L-tryptophan + 0.13425 L-tyrosine + 0.092476 Undecaprenyl diphosphate + 0.14027 UTP + 0.4116 L-valine + 0.0078094 Zinc => 0.092476 Peptidoglycan polymer (n-1 subunits) + 40 ADP + 0.0078094 apoprotein + Produced biomass + 40 proton + 39.9922 hydrogenphosphate + 0.6024 Diphosphate